Transport reactions in Homo sapiens (part 16 of 21)
Subsystem of blankName (saracardoso/Metabolic_Models), a genome-scale metabolic model of Homo sapiens. It holds 4034 reactions and 586 genes.

3013. Transport of LeuAsnAsp, Extracellular
   H+ [extracellular] + Leucyl-Asparaginyl-Aspartate [extracellular] -> H+ [cytosol] + Leucyl-Asparaginyl-Aspartate [cytosol]
   Genes: SLC15A1 or SLC15A2 Closed in the default model.

3014. Transport of LeuAspLys, Extracellular
   H+ [extracellular] + Leucyl-Aspartyl-Lysine [extracellular] -> H+ [cytosol] + Leucyl-Aspartyl-Lysine [cytosol]
   Genes: SLC15A1 or SLC15A2 Closed in the default model.

3015. Transport of LeuLeuTrp, Extracellular
   H+ [extracellular] + Leucyl-Leucyl-Tryptophan [extracellular] -> H+ [cytosol] + Leucyl-Leucyl-Tryptophan [cytosol]
   Genes: SLC15A1 or SLC15A2 Closed in the default model.

3016. Transport of LeuPro, Extracellular
   H+ [extracellular] + Leucyl-Proline [extracellular] -> H+ [cytosol] + Leucyl-Proline [cytosol]
   Genes: SLC15A1 or SLC15A2 Closed in the default model.

3017. Transport of LeuProArg, Extracellular
   H+ [extracellular] + Leucyl-Prolyl-Arginine [extracellular] -> H+ [cytosol] + Leucyl-Prolyl-Arginine [cytosol]
   Genes: SLC15A1 or SLC15A2 Closed in the default model.

3018. Transport of LeuSerTrp, Extracellular
   H+ [extracellular] + Leucyl-Seryl-Tryptophan [extracellular] -> H+ [cytosol] + Leucyl-Seryl-Tryptophan [cytosol]
   Genes: SLC15A1 or SLC15A2 Closed in the default model.

3019. Transport of LeuTrp, Extracellular
   H+ [extracellular] + Leucyl-Tryptophan [extracellular] -> H+ [cytosol] + Leucyl-Tryptophan [cytosol]
   Genes: SLC15A1 or SLC15A2 Closed in the default model.

3020. Transport of LeuTrpArg, Extracellular
   H+ [extracellular] + Leucyl-Tryptophanyl-Arginine [extracellular] -> H+ [cytosol] + Leucyl-Tryptophanyl-Arginine [cytosol]
   Genes: SLC15A1 or SLC15A2 Closed in the default model.

3021. Transport of Leutyrtyr, Extracellular
   H+ [extracellular] + Leucyl-Tyrosyl-Tyrosine [extracellular] -> H+ [cytosol] + Leucyl-Tyrosyl-Tyrosine [cytosol]
   Genes: SLC15A1 or SLC15A2 Closed in the default model.

3022. Transport of LeuVal, Extracellular
   H+ [extracellular] + Leucyl-Valine [extracellular] -> H+ [cytosol] + Leucyl-Valine [cytosol]
   Genes: SLC15A1 or SLC15A2 Closed in the default model.

3023. Transport of LysArgLeu, Extracellular
   H+ [extracellular] + Lysyl-Arginyl-Leucine [extracellular] -> H+ [cytosol] + Lysyl-Arginyl-Leucine [cytosol]
   Genes: SLC15A1 or SLC15A2 Closed in the default model.

3024. Transport of LysCysHis, Extracellular
   H+ [extracellular] + Lysyl-Cysteinyl-Histidine [extracellular] -> H+ [cytosol] + Lysyl-Cysteinyl-Histidine [cytosol]
   Genes: SLC15A1 or SLC15A2 Closed in the default model.

3025. Transport of LysGlnPhe, Extracellular
   H+ [extracellular] + Lysyl-Glutaminyl-Phenylalanine [extracellular] -> H+ [cytosol] + Lysyl-Glutaminyl-Phenylalanine [cytosol]
   Genes: SLC15A1 or SLC15A2 Closed in the default model.

3026. Transport of LysGluGlu, Extracellular
   H+ [extracellular] + Lysyl-Glutamyl-Glutamate [extracellular] -> H+ [cytosol] + Lysyl-Glutamyl-Glutamate [cytosol]
   Genes: SLC15A1 or SLC15A2 Closed in the default model.

3027. Transport of LysLysLys, Extracellular
   H+ [extracellular] + Lysyl-Lysyl-Lysine [extracellular] -> H+ [cytosol] + Lysyl-Lysyl-Lysine [cytosol]
   Genes: SLC15A1 or SLC15A2 Closed in the default model.

3028. Transport of LysPheIle, Extracellular
   H+ [extracellular] + Lysyl-Phenylalanyl-Isoleucine [extracellular] -> H+ [cytosol] + Lysyl-Phenylalanyl-Isoleucine [cytosol]
   Genes: SLC15A1 or SLC15A2 Closed in the default model.

3029. Transport of LysTrpArg, Extracellular
   H+ [extracellular] + Lysyl-Tryptophanyl-Arginine [extracellular] -> H+ [cytosol] + Lysyl-Tryptophanyl-Arginine [cytosol]
   Genes: SLC15A1 or SLC15A2 Closed in the default model.

3030. Transport of LystyrIle, Extracellular
   H+ [extracellular] + Lysyl-Tyrosyl-Isoleucine [extracellular] -> H+ [cytosol] + Lysyl-Tyrosyl-Isoleucine [cytosol]
   Genes: SLC15A1 or SLC15A2 Closed in the default model.

3031. Transport of LysValPhe, Extracellular
   H+ [extracellular] + Lysyl-Valyl-Phenylalanine [extracellular] -> H+ [cytosol] + Lysyl-Valyl-Phenylalanine [cytosol]
   Genes: SLC15A1 or SLC15A2 Closed in the default model.

3032. Transport of LysValTrp, Extracellular
   H+ [extracellular] + Lysyl-Valyl-Tryptophan [extracellular] -> H+ [cytosol] + Lysyl-Valyl-Tryptophan [cytosol]
   Genes: SLC15A1 or SLC15A2 Closed in the default model.

3033. Transport of MetArgLeu, Extracellular
   H+ [extracellular] + Methionyl-Arginyl-Leucine [extracellular] -> H+ [cytosol] + Methionyl-Arginyl-Leucine [cytosol]
   Genes: SLC15A1 or SLC15A2 Closed in the default model.

3034. Transport of MetAsntyr, Extracellular
   H+ [extracellular] + Methionyl-Asparaginyl-Tyrosine [extracellular] -> H+ [cytosol] + Methionyl-Asparaginyl-Tyrosine [cytosol]
   Genes: SLC15A1 or SLC15A2 Closed in the default model.

3035. Transport of MetGlntyr, Extracellular
   H+ [extracellular] + Methionyl-Glutaminyl-Tyrosine [extracellular] -> H+ [cytosol] + Methionyl-Glutaminyl-Tyrosine [cytosol]
   Genes: SLC15A1 or SLC15A2 Closed in the default model.

3036. Transport of MetGlyArg, Extracellular
   H+ [extracellular] + Methionyl-Glycyl-Arginine [extracellular] -> H+ [cytosol] + Methionyl-Glycyl-Arginine [cytosol]
   Genes: SLC15A1 or SLC15A2 Closed in the default model.

3037. Transport of MetHisLys, Extracellular
   H+ [extracellular] + Methionyl-Histidyl-Lysine [extracellular] -> H+ [cytosol] + Methionyl-Histidyl-Lysine [cytosol]
   Genes: SLC15A1 or SLC15A2 Closed in the default model.

3038. Transport of MetMetIle, Extracellular
   H+ [extracellular] + Methionyl-Methionyl-Isoleucine [extracellular] -> H+ [cytosol] + Methionyl-Methionyl-Isoleucine [cytosol]
   Genes: SLC15A1 or SLC15A2 Closed in the default model.

3039. Transport of MetPheArg, Extracellular
   H+ [extracellular] + Methionyl-Phenylalanyl-Arginine [extracellular] -> H+ [cytosol] + Methionyl-Phenylalanyl-Arginine [cytosol]
   Genes: SLC15A1 or SLC15A2 Closed in the default model.

3040. Transport of MetTrpPhe, Extracellular
   H+ [extracellular] + Methionyl-Tryptophanyl-Phenylalanine [extracellular] -> H+ [cytosol] + Methionyl-Tryptophanyl-Phenylalanine [cytosol]
   Genes: SLC15A1 or SLC15A2 Closed in the default model.

3041. Transport of PheAsnMet, Extracellular
   H+ [extracellular] + Phenylalanyl-Asparaginyl-Methionine [extracellular] -> H+ [cytosol] + Phenylalanyl-Asparaginyl-Methionine [cytosol]
   Genes: SLC15A1 or SLC15A2 Closed in the default model.

3042. Transport of PheAsp, Extracellular
   H+ [extracellular] + Phenylalanyl-Aspartate [extracellular] -> H+ [cytosol] + Phenylalanyl-Aspartate [cytosol]
   Genes: SLC15A1 or SLC15A2 Closed in the default model.

3043. Transport of PheGlnPhe, Extracellular
   H+ [extracellular] + Phenylalanyl-Glutaminyl-Phenylalanine [extracellular] -> H+ [cytosol] + Phenylalanyl-Glutaminyl-Phenylalanine [cytosol]
   Genes: SLC15A1 or SLC15A2 Closed in the default model.

3044. Transport of PheLeu, Extracellular
   H+ [extracellular] + Phenylalanyl-Leucine [extracellular] -> H+ [cytosol] + Phenylalanyl-Leucine [cytosol]
   Genes: SLC15A1 or SLC15A2 Closed in the default model.

3045. Transport of PheLeuAsp, Extracellular
   H+ [extracellular] + Phenylalanyl-Leucyl-Aspartate [extracellular] -> H+ [cytosol] + Phenylalanyl-Leucyl-Aspartate [cytosol]
   Genes: SLC15A1 or SLC15A2 Closed in the default model.

3046. Transport of PheLeuHis, Extracellular
   H+ [extracellular] + Phenylalanyl-Leucyl-Histidine [extracellular] -> H+ [cytosol] + Phenylalanyl-Leucyl-Histidine [cytosol]
   Genes: SLC15A1 or SLC15A2 Closed in the default model.

3047. Transport of PheLysAla, Extracellular
   H+ [extracellular] + Phenylalanyl-Lysyl-Alanine [extracellular] -> H+ [cytosol] + Phenylalanyl-Lysyl-Alanine [cytosol]
   Genes: SLC15A1 or SLC15A2 Closed in the default model.

3048. Transport of PheLysPro, Extracellular
   H+ [extracellular] + Phenylalanyl-Lysyl-Proline [extracellular] -> H+ [cytosol] + Phenylalanyl-Lysyl-Proline [cytosol]
   Genes: SLC15A1 or SLC15A2 Closed in the default model.

3049. Transport of PhePhe, Extracellular
   H+ [extracellular] + Phenylalanyl-Phenylalanine [extracellular] -> H+ [cytosol] + Phenylalanyl-Phenylalanine [cytosol]
   Genes: SLC15A1 or SLC15A2 Closed in the default model.

3050. Transport of PhePheAsn, Extracellular
   H+ [extracellular] + Phenylalanyl-Phenylalaninyl-Asparagine [extracellular] -> H+ [cytosol] + Phenylalanyl-Phenylalaninyl-Asparagine [cytosol]
   Genes: SLC15A1 or SLC15A2 Closed in the default model.

3051. Transport of PhePheThr, Extracellular
   H+ [extracellular] + Phenylalanyl-Phenylalaninyl-Threonine [extracellular] -> H+ [cytosol] + Phenylalanyl-Phenylalaninyl-Threonine [cytosol]
   Genes: SLC15A1 or SLC15A2 Closed in the default model.

3052. Transport of PheProArg, Extracellular
   H+ [extracellular] + Phenylalanyl-Prolyl-Arginine [extracellular] -> H+ [cytosol] + Phenylalanyl-Prolyl-Arginine [cytosol]
   Genes: SLC15A1 or SLC15A2 Closed in the default model.

3053. Transport of PheSerTrp, Extracellular
   H+ [extracellular] + Phenylalanyl-Seryl-Tryptophan [extracellular] -> H+ [cytosol] + Phenylalanyl-Seryl-Tryptophan [cytosol]
   Genes: SLC15A1 or SLC15A2 Closed in the default model.

3054. Transport of PheThrLys, Extracellular
   H+ [extracellular] + Phenylalanyl-Threonyl-Lysine [extracellular] -> H+ [cytosol] + Phenylalanyl-Threonyl-Lysine [cytosol]
   Genes: SLC15A1 or SLC15A2 Closed in the default model.

3055. Transport of PheTrpLeu, Extracellular
   H+ [extracellular] + Phenylalanyl-Tryptophanyl-Leucine [extracellular] -> H+ [cytosol] + Phenylalanyl-Tryptophanyl-Leucine [cytosol]
   Genes: SLC15A1 or SLC15A2 Closed in the default model.

3056. Transport of Phetyr, Extracellular
   H+ [extracellular] + Phenylalanyl-Tyrosine [extracellular] -> H+ [cytosol] + Phenylalanyl-Tyrosine [cytosol]
   Genes: SLC15A1 or SLC15A2 Closed in the default model.

3057. Transport of PhetyrGln, Extracellular
   H+ [extracellular] + Phenylalanyl-Tyrosinyl-Glutamine [extracellular] -> H+ [cytosol] + Phenylalanyl-Tyrosinyl-Glutamine [cytosol]
   Genes: SLC15A1 or SLC15A2 Closed in the default model.

3058. Transport of PhetyrLys, Extracellular
   H+ [extracellular] + Phenylalanyl-Tyrosinyl-Lysine [extracellular] -> H+ [cytosol] + Phenylalanyl-Tyrosinyl-Lysine [cytosol]
   Genes: SLC15A1 or SLC15A2 Closed in the default model.

3059. Transport of ProArgAsp, Extracellular
   H+ [extracellular] + Prolyl-Arginyl-Aspartate [extracellular] -> H+ [cytosol] + Prolyl-Arginyl-Aspartate [cytosol]
   Genes: SLC15A1 or SLC15A2 Closed in the default model.

3060. Transport of ProArgCys, Extracellular
   H+ [extracellular] + Prolyl-Arginyl-Cysteine [extracellular] -> H+ [cytosol] + Prolyl-Arginyl-Cysteine [cytosol]
   Genes: SLC15A1 or SLC15A2 Closed in the default model.

3061. Transport of ProAsnCys, Extracellular
   H+ [extracellular] + Prolyl-Asparaginyl-Cysteine [extracellular] -> H+ [cytosol] + Prolyl-Asparaginyl-Cysteine [cytosol]
   Genes: SLC15A1 or SLC15A2 Closed in the default model.

3062. Transport of ProCys, Extracellular
   H+ [extracellular] + Prolyl-Cysteine [extracellular] -> H+ [cytosol] + Prolyl-Cysteine [cytosol]
   Genes: SLC15A1 or SLC15A2 Closed in the default model.

3063. Transport of ProGlnPro, Extracellular
   H+ [extracellular] + Prolyl-Glutaminyl-Proline [extracellular] -> H+ [cytosol] + Prolyl-Glutaminyl-Proline [cytosol]
   Genes: SLC15A1 or SLC15A2 Closed in the default model.

3064. Transport of ProGluLys, Extracellular
   H+ [extracellular] + Prolyl-Glutamatsyl-Lysine [extracellular] -> H+ [cytosol] + Prolyl-Glutamatsyl-Lysine [cytosol]
   Genes: SLC15A1 or SLC15A2 Closed in the default model.

3065. Transport of ProHis, Extracellular
   H+ [extracellular] + Prolyl-Histidine [extracellular] -> H+ [cytosol] + Prolyl-Histidine [cytosol]
   Genes: SLC15A1 or SLC15A2 Closed in the default model.

3066. Transport of ProHistyr, Extracellular
   H+ [extracellular] + Prolyl-Histidyl-Tyrosine [extracellular] <-> H+ [cytosol] + Prolyl-Histidyl-Tyrosine [cytosol]
   Genes: SLC15A1 or SLC15A2

3067. Transport of ProLeuArg, Extracellular
   H+ [extracellular] + Prolyl-Leucyl-Arginine [extracellular] -> H+ [cytosol] + Prolyl-Leucyl-Arginine [cytosol]
   Genes: SLC15A1 or SLC15A2 Closed in the default model.

3068. Transport of ProLysPro, Extracellular
   H+ [extracellular] + Prolyl-Lysyl-Proline [extracellular] -> H+ [cytosol] + Prolyl-Lysyl-Proline [cytosol]
   Genes: SLC15A1 or SLC15A2 Closed in the default model.

3069. Transport of ProPhe, Extracellular
   H+ [extracellular] + Prolyl-Phenylalanine [extracellular] -> H+ [cytosol] + Prolyl-Phenylalanine [cytosol]
   Genes: SLC15A1 or SLC15A2 Closed in the default model.

3070. Transport of ProProArg, Extracellular
   H+ [extracellular] + Prolyl-Prolyl-Arginine [extracellular] -> H+ [cytosol] + Prolyl-Prolyl-Arginine [cytosol]
   Genes: SLC15A1 or SLC15A2 Closed in the default model.

3071. Transport of ProProPro, Extracellular
   H+ [extracellular] + Prolyl-Prolyl-Proline [extracellular] -> H+ [cytosol] + Prolyl-Prolyl-Proline [cytosol]
   Genes: SLC15A1 or SLC15A2 Closed in the default model.

3072. Transport of ProTrpLys, Extracellular
   H+ [extracellular] + Prolyl-Tryptophanyl-Lysine [extracellular] -> H+ [cytosol] + Prolyl-Tryptophanyl-Lysine [cytosol]
   Genes: SLC15A1 or SLC15A2 Closed in the default model.

3073. Transport of ProTrpThr, Extracellular
   H+ [extracellular] + Prolyl-Tryptophanyl-Threonine [extracellular] -> H+ [cytosol] + Prolyl-Tryptophanyl-Threonine [cytosol]
   Genes: SLC15A1 or SLC15A2 Closed in the default model.

3074. Transport of ProValGln, Extracellular
   H+ [extracellular] + Prolyl-Valyl-Glutamine [extracellular] -> H+ [cytosol] + Prolyl-Valyl-Glutamine [cytosol]
   Genes: SLC15A1 or SLC15A2 Closed in the default model.

3075. Transport of SerArgAla, Extracellular
   H+ [extracellular] + Seryl-Arginyl-Alanine [extracellular] -> H+ [cytosol] + Seryl-Arginyl-Alanine [cytosol]
   Genes: SLC15A1 or SLC15A2 Closed in the default model.

3076. Transport of SerArgTrp, Extracellular
   H+ [extracellular] + Seryl-Arginyl-Tryptophan [extracellular] -> H+ [cytosol] + Seryl-Arginyl-Tryptophan [cytosol]
   Genes: SLC15A1 or SLC15A2 Closed in the default model.

3077. Transport of SerCysArg, Extracellular
   H+ [extracellular] + Seryl-Cysteinyl-Arginine [extracellular] -> H+ [cytosol] + Seryl-Cysteinyl-Arginine [cytosol]
   Genes: SLC15A1 or SLC15A2 Closed in the default model.

3078. Transport of SerGlyGlu, Extracellular
   H+ [extracellular] + Seryl-Glycyl-Glutamate [extracellular] -> H+ [cytosol] + Seryl-Glycyl-Glutamate [cytosol]
   Genes: SLC15A1 or SLC15A2 Closed in the default model.

3079. Transport of SerLysHis, Extracellular
   H+ [extracellular] + Seryl-Lysyl-Histidine [extracellular] -> H+ [cytosol] + Seryl-Lysyl-Histidine [cytosol]
   Genes: SLC15A1 or SLC15A2 Closed in the default model.

3080. Transport of SerPheLys, Extracellular
   H+ [extracellular] + Seryl-Phenylalanyl-Lysine [extracellular] -> H+ [cytosol] + Seryl-Phenylalanyl-Lysine [cytosol]
   Genes: SLC15A1 or SLC15A2 Closed in the default model.

3081. Transport of SerTrpHis, Extracellular
   H+ [extracellular] + Seryl-Tryptophanyl-Histidine [extracellular] -> H+ [cytosol] + Seryl-Tryptophanyl-Histidine [cytosol]
   Genes: SLC15A1 or SLC15A2 Closed in the default model.

3082. Transport of ThrArgtyr, Extracellular
   H+ [extracellular] + Threonyl-Arginyl-Tyrosine [extracellular] -> H+ [cytosol] + Threonyl-Arginyl-Tyrosine [cytosol]
   Genes: SLC15A1 or SLC15A2 Closed in the default model.

3083. Transport of ThrAsntyr, Extracellular
   H+ [extracellular] + Threonyl-Asparaginyl-Tyrosine [extracellular] -> H+ [cytosol] + Threonyl-Asparaginyl-Tyrosine [cytosol]
   Genes: SLC15A1 or SLC15A2 Closed in the default model.

3084. Transport of ThrGlnGlu, Extracellular
   H+ [extracellular] + Threonyl-Glutaminyl-Glutamate [extracellular] -> H+ [cytosol] + Threonyl-Glutaminyl-Glutamate [cytosol]
   Genes: SLC15A1 or SLC15A2 Closed in the default model.

3085. Transport of ThrGlntyr, Extracellular
   H+ [extracellular] + Threonyl-Glutaminyl-Tyrosine [extracellular] -> H+ [cytosol] + Threonyl-Glutaminyl-Tyrosine [cytosol]
   Genes: SLC15A1 or SLC15A2 Closed in the default model.

3086. Transport of ThrHisHis, Extracellular
   H+ [extracellular] + Threonyl-Histidinyl-Histidine [extracellular] -> H+ [cytosol] + Threonyl-Histidinyl-Histidine [cytosol]
   Genes: SLC15A1 or SLC15A2 Closed in the default model.

3087. Transport of ThrIleArg, Extracellular
   H+ [extracellular] + Threonyl-Isoleucyl-Arginine [extracellular] -> H+ [cytosol] + Threonyl-Isoleucyl-Arginine [cytosol]
   Genes: SLC15A1 or SLC15A2 Closed in the default model.

3088. Transport of ThrMetArg, Extracellular
   H+ [extracellular] + Threonyl-Methionyl-Arginine [extracellular] -> H+ [cytosol] + Threonyl-Methionyl-Arginine [cytosol]
   Genes: SLC15A1 or SLC15A2 Closed in the default model.

3089. Transport of ThrPheArg, Extracellular
   H+ [extracellular] + Threonyl-Phenylalanyl-Arginine [extracellular] -> H+ [cytosol] + Threonyl-Phenylalanyl-Arginine [cytosol]
   Genes: SLC15A1 or SLC15A2 Closed in the default model.

3090. Transport of ThrSerArg, Extracellular
   H+ [extracellular] + Threonyl-Seryl-Arginine [extracellular] -> H+ [cytosol] + Threonyl-Seryl-Arginine [cytosol]
   Genes: SLC15A1 or SLC15A2 Closed in the default model.

3091. Transport of ThrThrArg, Extracellular
   H+ [extracellular] + Threonyl-Threonyl-Arginine [extracellular] -> H+ [cytosol] + Threonyl-Threonyl-Arginine [cytosol]
   Genes: SLC15A1 or SLC15A2 Closed in the default model.

3092. Transport of ThrtyrMet, Extracellular
   H+ [extracellular] + Threonyl-Tyrosyl-Methionine [extracellular] -> H+ [cytosol] + Threonyl-Tyrosyl-Methionine [cytosol]
   Genes: SLC15A1 or SLC15A2 Closed in the default model.

3093. Transport of TrpAlaPro, Extracellular
   H+ [extracellular] + Tryptophanyl-Alanyl-Proline [extracellular] -> H+ [cytosol] + Tryptophanyl-Alanyl-Proline [cytosol]
   Genes: SLC15A1 or SLC15A2 Closed in the default model.

3094. Transport of TrpArgAla, Extracellular
   H+ [extracellular] + Tryptophanyl-Arginyl-Alanine [extracellular] -> H+ [cytosol] + Tryptophanyl-Arginyl-Alanine [cytosol]
   Genes: SLC15A1 or SLC15A2 Closed in the default model.

3095. Transport of TrpAspAsp, Extracellular
   H+ [extracellular] + Tryptophanyl-Aspartyl-Aspartate [extracellular] -> H+ [cytosol] + Tryptophanyl-Aspartyl-Aspartate [cytosol]
   Genes: SLC15A1 or SLC15A2 Closed in the default model.

3096. Transport of TrpGlnGln, Extracellular
   H+ [extracellular] + Tryptophanyl-Glutaminyl-Glutamine [extracellular] -> H+ [cytosol] + Tryptophanyl-Glutaminyl-Glutamine [cytosol]
   Genes: SLC15A1 or SLC15A2 Closed in the default model.

3097. Transport of TrpGluGly, Extracellular
   H+ [extracellular] + Tryptophanyl-Glutamyl-Glycine [extracellular] -> H+ [cytosol] + Tryptophanyl-Glutamyl-Glycine [cytosol]
   Genes: SLC15A1 or SLC15A2 Closed in the default model.

3098. Transport of TrpGluLeu, Extracellular
   H+ [extracellular] + Tryptophanyl-Glutamyl-Leucine [extracellular] -> H+ [cytosol] + Tryptophanyl-Glutamyl-Leucine [cytosol]
   Genes: SLC15A1 or SLC15A2 Closed in the default model.

3099. Transport of TrpGluPro, Extracellular
   H+ [extracellular] + Tryptophanyl-Glutamyl-Proline [extracellular] -> H+ [cytosol] + Tryptophanyl-Glutamyl-Proline [cytosol]
   Genes: SLC15A1 or SLC15A2 Closed in the default model.

3100. Transport of TrpGlutyr, Extracellular
   H+ [extracellular] + Tryptophanyl-Glutamyl-Tyrosine [extracellular] -> H+ [cytosol] + Tryptophanyl-Glutamyl-Tyrosine [cytosol]
   Genes: SLC15A1 or SLC15A2 Closed in the default model.

3101. Transport of TrpGlyLeu, Extracellular
   H+ [extracellular] + Tryptophanyl-Glycyl-Leucine [extracellular] -> H+ [cytosol] + Tryptophanyl-Glycyl-Leucine [cytosol]
   Genes: SLC15A1 or SLC15A2 Closed in the default model.

3102. Transport of TrpGlyPhe, Extracellular
   H+ [extracellular] + Tryptophanyl-Glycyl-Phenylalanine [extracellular] -> H+ [cytosol] + Tryptophanyl-Glycyl-Phenylalanine [cytosol]
   Genes: SLC15A1 or SLC15A2 Closed in the default model.

3103. Transport of TrpGlyVal, Extracellular
   H+ [extracellular] + Tryptophanyl-Glycyl-Valine [extracellular] -> H+ [cytosol] + Tryptophanyl-Glycyl-Valine [cytosol]
   Genes: SLC15A1 or SLC15A2 Closed in the default model.

3104. Transport of TrpHisMet, Extracellular
   H+ [extracellular] + Tryptophanyl-Histidyl-Methionine [extracellular] -> H+ [cytosol] + Tryptophanyl-Histidyl-Methionine [cytosol]
   Genes: SLC15A1 or SLC15A2 Closed in the default model.

3105. Transport of TrpIleLys, Extracellular
   H+ [extracellular] + Tryptophanyl-Isoleucyl-Lysine [extracellular] -> H+ [cytosol] + Tryptophanyl-Isoleucyl-Lysine [cytosol]
   Genes: SLC15A1 or SLC15A2 Closed in the default model.

3106. Transport of TrpIleTrp, Extracellular
   H+ [extracellular] + Tryptophanyl-Isoleucyl-Tryptophan [extracellular] -> H+ [cytosol] + Tryptophanyl-Isoleucyl-Tryptophan [cytosol]
   Genes: SLC15A1 or SLC15A2 Closed in the default model.

3107. Transport of TrpLeuVal, Extracellular
   H+ [extracellular] + Tryptophanyl-Leucyl-Valine [extracellular] -> H+ [cytosol] + Tryptophanyl-Leucyl-Valine [cytosol]
   Genes: SLC15A1 or SLC15A2 Closed in the default model.

3108. Transport of TrpLys, Extracellular
   H+ [extracellular] + Tryptophanyl-Lysine [extracellular] -> H+ [cytosol] + Tryptophanyl-Lysine [cytosol]
   Genes: SLC15A1 or SLC15A2 Closed in the default model.

3109. Transport of TrpMetArg, Extracellular
   H+ [extracellular] + Tryptophanyl-Methionyl-Arginine [extracellular] -> H+ [cytosol] + Tryptophanyl-Methionyl-Arginine [cytosol]
   Genes: SLC15A1 or SLC15A2 Closed in the default model.

3110. Transport of TrpMetVal, Extracellular
   H+ [extracellular] + Tryptophanyl-Methionyl-Valine [extracellular] -> H+ [cytosol] + Tryptophanyl-Methionyl-Valine [cytosol]
   Genes: SLC15A1 or SLC15A2 Closed in the default model.

3111. Transport of TrpPhe, Extracellular
   H+ [extracellular] + Tryptophanyl-Phenylalanine [extracellular] -> H+ [cytosol] + Tryptophanyl-Phenylalanine [cytosol]
   Genes: SLC15A1 or SLC15A2 Closed in the default model.

3112. Transport of TrpProGly, Extracellular
   H+ [extracellular] + Tryptophanyl-Prolyl-Glycine [extracellular] -> H+ [cytosol] + Tryptophanyl-Prolyl-Glycine [cytosol]
   Genes: SLC15A1 or SLC15A2 Closed in the default model.

3113. Transport of TrpProLeu, Extracellular
   H+ [extracellular] + Tryptophanyl-Prolyl-Leucine [extracellular] -> H+ [cytosol] + Tryptophanyl-Prolyl-Leucine [cytosol]
   Genes: SLC15A1 or SLC15A2 Closed in the default model.

3114. Transport of TrpProVal, Extracellular
   H+ [extracellular] + Tryptophanyl-Prolyl-Valine [extracellular] -> H+ [cytosol] + Tryptophanyl-Prolyl-Valine [cytosol]
   Genes: SLC15A1 or SLC15A2 Closed in the default model.

3115. Transport of TrpSertyr, Extracellular
   H+ [extracellular] + Tryptophanyl-Seryl-Tyrosine [extracellular] -> H+ [cytosol] + Tryptophanyl-Seryl-Tyrosine [cytosol]
   Genes: SLC15A1 or SLC15A2 Closed in the default model.

3116. Transport of TrpThrGlu, Extracellular
   H+ [extracellular] + Tryptophanyl-Threonyl-Glutamate [extracellular] -> H+ [cytosol] + Tryptophanyl-Threonyl-Glutamate [cytosol]
   Genes: SLC15A1 or SLC15A2 Closed in the default model.

3117. Transport of TrpThrIle, Extracellular
   H+ [extracellular] + Tryptophanyl-Threonyl-Isoleucine [extracellular] -> H+ [cytosol] + Tryptophanyl-Threonyl-Isoleucine [cytosol]
   Genes: SLC15A1 or SLC15A2 Closed in the default model.

3118. Transport of TrpThrtyr, Extracellular
   H+ [extracellular] + Tryptophanyl-Threonyl-Tyrosine [extracellular] -> H+ [cytosol] + Tryptophanyl-Threonyl-Tyrosine [cytosol]
   Genes: SLC15A1 or SLC15A2 Closed in the default model.

3119. Transport of TrptyrGln, Extracellular
   H+ [extracellular] + Tryptophanyl-Tyrosyl-Glutamine [extracellular] -> H+ [cytosol] + Tryptophanyl-Tyrosyl-Glutamine [cytosol]
   Genes: SLC15A1 or SLC15A2 Closed in the default model.

3120. Transport of Trptyrtyr, Extracellular
   H+ [extracellular] + Tryptophanyl-Tyrosyl-Tyrosine [extracellular] -> H+ [cytosol] + Tryptophanyl-Tyrosyl-Tyrosine [cytosol]
   Genes: SLC15A1 or SLC15A2 Closed in the default model.

3121. Transport of TrpValAsp, Extracellular
   H+ [extracellular] + Tryptophanyl-Valyl-Aspartate [extracellular] -> H+ [cytosol] + Tryptophanyl-Valyl-Aspartate [cytosol]
   Genes: SLC15A1 or SLC15A2 Closed in the default model.

3122. Transport of TyrAla, Extracellular
   H+ [extracellular] + Tyrosyl-Alanine [extracellular] -> H+ [cytosol] + Tyrosyl-Alanine [cytosol]
   Genes: SLC15A1 or SLC15A2 Closed in the default model.

3123. Transport of TyrAlaPhe, Extracellular
   H+ [extracellular] + Tyrosyl-Alaninyl-Phenylalanine [extracellular] -> H+ [cytosol] + Tyrosyl-Alaninyl-Phenylalanine [cytosol]
   Genes: SLC15A1 or SLC15A2 Closed in the default model.

3124. Transport of TyrArgGlu, Extracellular
   H+ [extracellular] + Tyrosyl-Arginyl-Glutamate [extracellular] -> H+ [cytosol] + Tyrosyl-Arginyl-Glutamate [cytosol]
   Genes: SLC15A1 or SLC15A2 Closed in the default model.

3125. Transport of TyrArgSer, Extracellular
   H+ [extracellular] + Tyrosyl-Arginyl-Serine [extracellular] -> H+ [cytosol] + Tyrosyl-Arginyl-Serine [cytosol]
   Genes: SLC15A1 or SLC15A2 Closed in the default model.

3126. Transport of TyrAspArg, Extracellular
   H+ [extracellular] + Tyrosyl-Aspartyl-Arginine [extracellular] -> H+ [cytosol] + Tyrosyl-Aspartyl-Arginine [cytosol]
   Genes: SLC15A1 or SLC15A2 Closed in the default model.

3127. Transport of TyrCysGly, Extracellular
   H+ [extracellular] + Tyrosyl-Cysteinyl-Glycine [extracellular] -> H+ [cytosol] + Tyrosyl-Cysteinyl-Glycine [cytosol]
   Genes: SLC15A1 or SLC15A2 Closed in the default model.

3128. Transport of TyrCysThr, Extracellular
   H+ [extracellular] + Tyrosyl-Cysteinyl-Threonine [extracellular] -> H+ [cytosol] + Tyrosyl-Cysteinyl-Threonine [cytosol]
   Genes: SLC15A1 or SLC15A2 Closed in the default model.

3129. Transport of TyrGlu, Extracellular
   H+ [extracellular] + Tyrosyl-Glutamate [extracellular] -> H+ [cytosol] + Tyrosyl-Glutamate [cytosol]
   Genes: SLC15A1 or SLC15A2 Closed in the default model.

3130. Transport of TyrLeuArg, Extracellular
   H+ [extracellular] + Tyrosyl-Leucyl-Arginine [extracellular] -> H+ [cytosol] + Tyrosyl-Leucyl-Arginine [cytosol]
   Genes: SLC15A1 or SLC15A2 Closed in the default model.

3131. Transport of TyrPhetyr, Extracellular
   H+ [extracellular] + Tyrosyl-Phenylalanyl-Tyrosine [extracellular] -> H+ [cytosol] + Tyrosyl-Phenylalanyl-Tyrosine [cytosol]
   Genes: SLC15A1 or SLC15A2 Closed in the default model.

3132. Transport of TyrThr, Extracellular
   H+ [extracellular] + Tyrosyl-Threonine [extracellular] -> H+ [cytosol] + Tyrosyl-Threonine [cytosol]
   Genes: SLC15A1 or SLC15A2 Closed in the default model.

3133. Transport of TyrTrpPhe, Extracellular
   H+ [extracellular] + Tyrosyl-Tryptophanyl-Phenylalanine [extracellular] -> H+ [cytosol] + Tyrosyl-Tryptophanyl-Phenylalanine [cytosol]
   Genes: SLC15A1 or SLC15A2 Closed in the default model.

3134. Transport of Tyrtyr, Extracellular
   H+ [extracellular] + Tyrosyl-Tyrosine [extracellular] -> H+ [cytosol] + Tyrosyl-Tyrosine [cytosol]
   Genes: SLC15A1 or SLC15A2 Closed in the default model.

3135. Transport of TyrValMet, Extracellular
   H+ [extracellular] + Tyrosyl-Valyl-Methionine [extracellular] -> H+ [cytosol] + Tyrosyl-Valyl-Methionine [cytosol]
   Genes: SLC15A1 or SLC15A2 Closed in the default model.

3136. Transport of ValArgGly, Extracellular
   H+ [extracellular] + Valyl-Arginyl-Glycine [extracellular] -> H+ [cytosol] + Valyl-Arginyl-Glycine [cytosol]
   Genes: SLC15A1 or SLC15A2 Closed in the default model.

3137. Transport of ValHisAsn, Extracellular
   H+ [extracellular] + Valyl-Histidyl-Asparagine [extracellular] -> H+ [cytosol] + Valyl-Histidyl-Asparagine [cytosol]
   Genes: SLC15A1 or SLC15A2 Closed in the default model.

3138. Transport of ValLeuPhe, Extracellular
   H+ [extracellular] + Valyl-Leucyl-Phenylalanine [extracellular] -> H+ [cytosol] + Valyl-Leucyl-Phenylalanine [cytosol]
   Genes: SLC15A1 or SLC15A2 Closed in the default model.

3139. Transport of ValLystyr, Extracellular
   H+ [extracellular] + Valyl-Lysyl-Tyrosine [extracellular] -> H+ [cytosol] + Valyl-Lysyl-Tyrosine [cytosol]
   Genes: SLC15A1 or SLC15A2 Closed in the default model.

3140. Transport of ValPheArg, Extracellular
   H+ [extracellular] + Valyl-Phenylalanyl-Arginine [extracellular] -> H+ [cytosol] + Valyl-Phenylalanyl-Arginine [cytosol]
   Genes: SLC15A1 or SLC15A2 Closed in the default model.

3141. Transport of ValProTrp, Extracellular
   H+ [extracellular] + Valyl-Prolyl-Tryptophan [extracellular] -> H+ [cytosol] + Valyl-Prolyl-Tryptophan [cytosol]
   Genes: SLC15A1 or SLC15A2 Closed in the default model.

3142. Transport of ValSerArg, Extracellular
   H+ [extracellular] + Valyl-Seryl-Arginine [extracellular] -> H+ [cytosol] + Valyl-Seryl-Arginine [cytosol]
   Genes: SLC15A1 or SLC15A2 Closed in the default model.

3143. Transport of ValTrpPhe, Extracellular
   H+ [extracellular] + Valyl-Tryptophanyl-Phenylalanine [extracellular] -> H+ [cytosol] + Valyl-Tryptophanyl-Phenylalanine [cytosol]
   Genes: SLC15A1 or SLC15A2 Closed in the default model.

3144. Transport of ValTrpVal, Extracellular
   H+ [extracellular] + Valyl-Tryptophanyl-Valine [extracellular] -> H+ [cytosol] + Valyl-Tryptophanyl-Valine [cytosol]
   Genes: SLC15A1 or SLC15A2 Closed in the default model.

3145. Transport of ValVal, Extracellular
   H+ [extracellular] + Valyl-Valine [extracellular] -> H+ [cytosol] + Valyl-Valine [cytosol]
   Genes: SLC15A1 or SLC15A2 Closed in the default model.

3146. Transport of TrpGlyAsp, Extracellular
   H+ [extracellular] + Tryptophanyl-Glycyl-Aspartate [extracellular] -> H+ [cytosol] + Tryptophanyl-Glycyl-Aspartate [cytosol]
   Genes: SLC15A1 or SLC15A2 Closed in the default model.

3147. Transport of 1-Gamma-Linolenoyl-Cholesterol, Cholesterol-Ester (18:3, Delta 6, 9, 12)
   1-Gamma-Linolenoyl-Cholesterol, Cholesterol-Ester (18:3, Delta 6, 9, 12) [extracellular] -> 1-Gamma-Linolenoyl-Cholesterol, Cholesterol-Ester (18:3, Delta 6, 9, 12) [cytosol] Closed in the default model.

3148. Intracellular Transport of 1-Gamma-Linolenoyl-Cholesterol, Cholesterol-Ester (18:3, Delta 6, 9, 12)
   1-Gamma-Linolenoyl-Cholesterol, Cholesterol-Ester (18:3, Delta 6, 9, 12) [cytosol] -> 1-Gamma-Linolenoyl-Cholesterol, Cholesterol-Ester (18:3, Delta 6, 9, 12) [lysosome] Closed in the default model.

3149. Transport of 1-Gamma-Linolenoyl-Cholesterol, Cholesterol-Ester (18:2, Delta 9, 12)
   1-Linoleoyl-Cholesterol, Cholesterol-Ester (18:2, Delta 9, 12) [extracellular] -> 1-Linoleoyl-Cholesterol, Cholesterol-Ester (18:2, Delta 9, 12) [cytosol] Closed in the default model.

3150. Intracellular Transport of 1-Linoleoyl-Cholesterol, Cholesterol-Ester (18:2, Delta 9, 12)
   1-Linoleoyl-Cholesterol, Cholesterol-Ester (18:2, Delta 9, 12) [cytosol] -> 1-Linoleoyl-Cholesterol, Cholesterol-Ester (18:2, Delta 9, 12) [lysosome] Closed in the default model.

3151. Transport of 1-Vaccenoyl-Cholesterol, Cholesterol-Ester (18:1, Delta 11)
   1-Vaccenoyl-Cholesterol, Cholesterol-Ester (18:1, Delta 11) [extracellular] -> 1-Vaccenoyl-Cholesterol, Cholesterol-Ester (18:1, Delta 11) [cytosol] Closed in the default model.

3152. Intracellular Transport of 1-Vaccenoyl-Cholesterol, Cholesterol-Ester (18:1, Delta 11)
   1-Vaccenoyl-Cholesterol, Cholesterol-Ester (18:1, Delta 11) [cytosol] -> 1-Vaccenoyl-Cholesterol, Cholesterol-Ester (18:1, Delta 11) [lysosome] Closed in the default model.

3153. Transport of 1-Timnodnoyl-Cholesterol, Cholesterol-Ester (20:5, Delta 5, 8, 11, 14, 17)
   1-Timnodnoyl-Cholesterol, Cholesterol-Ester (20:5, Delta 5,8,11,14,17) [extracellular] -> 1-Timnodnoyl-Cholesterol, Cholesterol-Ester (20:5, Delta 5,8,11,14,17) [cytosol] Closed in the default model.

3154. Intracellular Transport of 1-Timnodnoyl-Cholesterol, Cholesterol-Ester (20:5, Delta 5, 8, 11, 14, 17)
   1-Timnodnoyl-Cholesterol, Cholesterol-Ester (20:5, Delta 5,8,11,14,17) [cytosol] -> 1-Timnodnoyl-Cholesterol, Cholesterol-Ester (20:5, Delta 5,8,11,14,17) [lysosome] Closed in the default model.

3155. Transport of Cholesteryl Arachidonate, Cholesterol-Ester (20:4, Delta 5, 8, 11, 14)
   Cholesteryl Arachidonate, Cholesterol-Ester (20:4, Delta 5,8,11,14) [extracellular] -> Cholesteryl Arachidonate, Cholesterol-Ester (20:4, Delta 5,8,11,14) [cytosol] Closed in the default model.

3156. Intracellular Transport of Cholesteryl Arachidonate, Cholesterol-Ester (20:4, Delta 5, 8, 11, 14)
   Cholesteryl Arachidonate, Cholesterol-Ester (20:4, Delta 5,8,11,14) [cytosol] -> Cholesteryl Arachidonate, Cholesterol-Ester (20:4, Delta 5,8,11,14) [lysosome] Closed in the default model.

3157. Transport of Cholesteryl Docosahexanoate, Cholesterol-Ester (22:6, Delta 4, 7, 10, 13, 16, 19)
   Cholesteryl Docosahexanoate, Cholesterol-Ester (22:6, Delta 4,7,10,13,16,19) [extracellular] -> Cholesteryl Docosahexanoate, Cholesterol-Ester (22:6, Delta 4,7,10,13,16,19) [cytosol] Closed in the default model.

3158. Intracellular Transport of Cholesteryl Docosahexanoate, Cholesterol-Ester (22:6, Delta 4, 7, 10, 13, 16, 19)
   Cholesteryl Docosahexanoate, Cholesterol-Ester (22:6, Delta 4,7,10,13,16,19) [cytosol] -> Cholesteryl Docosahexanoate, Cholesterol-Ester (22:6, Delta 4,7,10,13,16,19) [lysosome] Closed in the default model.

3159. Transport of 3-Hydroxy Butyryl Carnitine
   3-Hydroxy Butyryl Carnitine [extracellular] -> 3-Hydroxy Butyryl Carnitine [cytosol] Closed in the default model.

3160. Transport of 3-Hydroxydodecanoylcarnitine
   3-Hydroxydodecanoylcarnitine [extracellular] <-> 3-Hydroxydodecanoylcarnitine [cytosol]

3161. Transport of 3-Hydroxydecanoylcarnitine
   3-Hydroxydecanoylcarnitine [extracellular] <-> 3-Hydroxydecanoylcarnitine [cytosol]

3162. Transport of 3-Hydroxyhexadecenoylcarnitine
   3-Hydroxyhexadecenoylcarnitine [extracellular] <-> 3-Hydroxyhexadecenoylcarnitine [cytosol]

3163. Transport of 3-Hydroxyhexadecanoylcarnitine
   3-Hydroxyhexadecanoylcarnitine [extracellular] <-> 3-Hydroxyhexadecanoylcarnitine [cytosol]

3164. Transport of 3-Hydroxy-Isovaleryl Carnitine
   3-Hydroxy-Isovaleryl Carnitine [extracellular] <-> 3-Hydroxy-Isovaleryl Carnitine [cytosol]

3165. Transport of 3-Hydroxyoctadecadienoylcarnitine
   3-Hydroxyoctadecadienoylcarnitine [extracellular] <-> 3-Hydroxyoctadecadienoylcarnitine [cytosol]

3166. Transport of 3-Hydroxyoctadecanoyl Carnitine
   3-Hydroxyoctadecanoyl Carnitine [extracellular] <-> 3-Hydroxyoctadecanoyl Carnitine [cytosol]

3167. Transport of 3-Hydroxy-Octadecenoyl Carnitine
   3-Hydroxy-Octadecenoyl Carnitine [extracellular] -> 3-Hydroxy-Octadecenoyl Carnitine [cytosol] Closed in the default model.

3168. Transport of 3-Hydroxy-Tetradecanoyl Carnitine
   3-Hydroxy-Tetradecanoyl Carnitine [extracellular] <-> 3-Hydroxy-Tetradecanoyl Carnitine [cytosol]

3169. Transport of 3-Hydroxy Tetradecenoyl-7-Carnitine
   3-Hydroxy Tetradecenoyl-7-Carnitine [extracellular] <-> 3-Hydroxy Tetradecenoyl-7-Carnitine [cytosol]

3170. Transport of 3-Hydroxy Trans7, 10-Hexadecadienoyl Carnitine
   3-Hydroxy Trans7,10-Hexadecadienoyl Carnitine [extracellular] <-> 3-Hydroxy Trans7,10-Hexadecadienoyl Carnitine [cytosol]

3171. Transport of 3-Hydroxy Trans5, 8Tetradecadienoyl Carnitine
   3-Hydroxy Trans5,8Tetradecadienoyl Carnitine [extracellular] <-> 3-Hydroxy Trans5,8Tetradecadienoyl Carnitine [cytosol]

3172. Transport of Decenoyl Carnitine
   Decenoyl Carnitine [extracellular] -> Decenoyl Carnitine [cytosol] Closed in the default model.

3173. Transport of Decanoyl Carnitine
   Decanoyl Carnitine [extracellular] <-> Decanoyl Carnitine [cytosol]

3174. Transport of Sebacoyl Carnitine
   Sebacoyl Carnitine [extracellular] <-> Sebacoyl Carnitine [cytosol]

3175. Transport of Dodecanedioyl Carnitine
   Dodecanedioyl Carnitine [extracellular] <-> Dodecanedioyl Carnitine [cytosol]

3176. Transport of Hexadecanedioic Acid Mono-L-Carnitine Ester
   Hexadecanedioic Acid Mono-L-Carnitine Ester [extracellular] <-> Hexadecanedioic Acid Mono-L-Carnitine Ester [cytosol]

3177. Transport of Malonyl Carnitine
   Malonyl Carnitine [extracellular] <-> Malonyl Carnitine [cytosol]

3178. Transport of Succinyl Carnitine
   Succinyl Carnitine [extracellular] -> Succinyl Carnitine [cytosol] Closed in the default model.

3179. Transport of Tiglyl Carnitine
   Tiglyl Carnitine [extracellular] <-> Tiglyl Carnitine [cytosol]

3180. Transport of Glutaryl Carnitine
   Glutaryl Carnitine [extracellular] <-> Glutaryl Carnitine [cytosol]

3181. Transport of Adipoyl Carnitine
   Adipoyl Carnitine [extracellular] <-> Adipoyl Carnitine [cytosol]

3182. Transport of Octenoyl Carnitine
   Octenoyl Carnitine [extracellular] -> Octenoyl Carnitine [cytosol] Closed in the default model.

3183. Transport of Octanoyl Carnitine
   L-octanoylcarnitine [extracellular] <-> L-octanoylcarnitine [cytosol]

3184. Transport of Suberyl Carnitine
   Suberyl Carnitine [extracellular] <-> Suberyl Carnitine [cytosol]

3185. Transport of Lauroyl Carnitine
   Lauroyl Carnitine [extracellular] -> Lauroyl Carnitine [cytosol] Closed in the default model.

3186. Transport of Dodecenoyl Carnitine
   Dodecenoyl Carnitine [extracellular] -> Dodecenoyl Carnitine [cytosol] Closed in the default model.